Acarbose and validamycin biosynthesis - Burkholderia pseudomallei HBPUB10134a
KEGG pathway bpsh00525
Organism: Burkholderia pseudomallei HBPUB10134a (Prokaryotes > Bacteria > Betaproteobacteria > Burkholderia)
The steps and any description are KEGG's general ones. This genome's genes are matched to them by orthology.
Class: Metabolism > Biosynthesis of other secondary metabolites

[Reactions]
  D-Glucose 1-phosphate => dTDP-glucose. dTTP + D-Glucose 1-phosphate <=> Diphosphate + dTDP-glucose (R02328, EC 2.7.7.24). Catalysed by glucose-1-phosphate thymidylyltransferase: rfbA (DR55_1834).
  dTDP-glucose => dTDP-4-oxo-6-deoxy-D-glucose. dTDP-glucose <=> dTDP-4-oxo-6-deoxy-D-glucose + H2O (R06513, EC 4.2.1.46). Catalysed by dTDP-glucose 4,6-dehydratase: rfbB (DR55_1833).
